Model Exported from COBRA Toolbox (emilpaulitz/PCM): MetaCyc:L-leucine biosynthesis
Organism: an organism or community that the file does not name
6 reactions and 9 genes.

- alpha-Ketoglutarate, 2-Oxoglutarate + L-Leucine ⇌ Glutamate + 4-Methyl-2-oxopentanoate in the chloroplast. L-Leucine:2-oxoglutarate aminotransferase (EC 2.6.1.42), encoded by GH714_016044 or lcl_JAAGAX010000013.1_prot_KAF2295642.1_3154 or lcl_JAAGAX010000018.1_prot_KAF2283812.1_1502.
- H2O, water + [FA0705] CoA 2:0 [Acetyl coenzyme A] + 3-Methyl-2-oxobutanoate → CoA + H+, proton + alpha-Isopropylmalate in the chloroplast. acetyl-CoA:3-methyl-2-oxobutanoate C-acetyltransferase (thioester-hydrolysing, carboxymethyl-forming); (EC 2.3.3.13), encoded by GH714_008681 or lcl_JAAGAX010000002.1_prot_KAF2322213.1_251.
- 2 H+, proton + alpha-Isopropylmalate ⇌ H2O, water + 2-Isopropylmaleate in the chloroplast. 2-Isopropylmalate hydro-lyase (EC 4.2.1.33), encoded by (lcl_JAAGAX010000011.1_prot_KAF2299073.1_800 or lcl_JAAGAX010000011.1_prot_KAF2299076.1_671) and lcl_JAAGAX010000017.1_prot_KAF2285556.1_161.
- 2 H+, proton + (2R,3S)-3-Isopropylmalate ⇌ H2O, water + 2-Isopropylmaleate in the chloroplast. 3-Isopropylmalate hydro-lyase (EC 4.2.1.33), encoded by (lcl_JAAGAX010000011.1_prot_KAF2299073.1_800 or lcl_JAAGAX010000011.1_prot_KAF2299076.1_671) and lcl_JAAGAX010000017.1_prot_KAF2285556.1_161.
- NAD+ + H+, proton + (2R,3S)-3-Isopropylmalate → NADH + (2S)-2-Isopropyl-3-oxosuccinate in the chloroplast. (2R,3S)-3-isopropylmalate:NAD+ oxidoreductase (EC 1.1.1.85), encoded by GH714_024383.
- (2S)-2-Isopropyl-3-oxosuccinate → CO2, carbon dioxide + H+, proton + 4-Methyl-2-oxopentanoate in the chloroplast. 2-Oxo-4-methyl-3-carboxypentanoate decarboxylation (EC 1.1.1.85), encoded by GH714_024383.